Pseudomonas_E_qingdaonensis_S29_bc29__testmultiplegenomes.RAST.fbamodel (TheMEMOLab/SalmonMicrobialGenomeAtlas_SMGA): Valine, leucine and isoleucine biosynthesis
Organism: an organism or community that the file does not name
12 reactions and 11 genes.
The model file names no subsystems; reactions are grouped by the subsystem or pathway that their identifiers have in BiGG, VMH, KEGG or MetaCyc, so a group may be only a fragment of its pathway.

- NADP + 2,3-Dihydroxy-3-methylvalerate <=> NADPH + H+ + (R)-3-Hydroxy-3-methyl-2-oxopentanoate in the cytosol_0. 2 3 Dihydroxy 3 methylpentanoate NADP plus oxidoreductase isomerizing (EC 1.1.1.86), encoded by Pseudomonas_E_qingdaonensis_S29_bc29__testmultiplegenomes.RAST.CDS.5844.
- Pyruvate + L-Valine <=> L-Alanine + 3-Methyl-2-oxobutanoate in the cytosol_0. L-Valine:pyruvate aminotransferase (EC 2.6.1.66), encoded by Pseudomonas_E_qingdaonensis_S29_bc29__testmultiplegenomes.RAST.CDS.5827.
- H2O + Acetyl-CoA + 3-Methyl-2-oxobutanoate => CoA + H+ + 2-Isopropylmalate in the cytosol_0. acetyl CoA 3 methyl 2 oxobutanoate C acetyltransferase thioester hydrolysing carboxymethyl forming (EC 2.3.3.13, 4.1.3.12), encoded by Pseudomonas_E_qingdaonensis_S29_bc29__testmultiplegenomes.RAST.CDS.3450.
- 2-Isopropylmalate <=> H2O + 2-Isopropylmaleate in the cytosol_0. 2-Isopropylmalate hydro-lyase (EC 4.2.1.33), encoded by Pseudomonas_E_qingdaonensis_S29_bc29__testmultiplegenomes.RAST.CDS.450 or (Pseudomonas_E_qingdaonensis_S29_bc29__testmultiplegenomes.RAST.CDS.449 and Pseudomonas_E_qingdaonensis_S29_bc29__testmultiplegenomes.RAST.CDS.450) or Pseudomonas_E_qingdaonensis_S29_bc29__testmultiplegenomes.RAST.CDS.449.
- 3-Isopropylmalate <=> H2O + 2-Isopropylmaleate in the cytosol_0. 3-Isopropylmalate hydro-lyase (EC 4.2.1.33), encoded by Pseudomonas_E_qingdaonensis_S29_bc29__testmultiplegenomes.RAST.CDS.450 or (Pseudomonas_E_qingdaonensis_S29_bc29__testmultiplegenomes.RAST.CDS.449 and Pseudomonas_E_qingdaonensis_S29_bc29__testmultiplegenomes.RAST.CDS.450) or Pseudomonas_E_qingdaonensis_S29_bc29__testmultiplegenomes.RAST.CDS.449.
- NAD + 3-Isopropylmalate <=> NADH + H+ + 2-isopropyl-3-oxosuccinate in the cytosol_0. 3-Isopropylmalate:NAD+ oxidoreductase (EC 1.1.1.85), encoded by Pseudomonas_E_qingdaonensis_S29_bc29__testmultiplegenomes.RAST.CDS.452.
- H+ + 2-isopropyl-3-oxosuccinate => CO2 + 4MOP in the cytosol_0. 2-Oxo-4-methyl-3-carboxypentanoate decarboxylation, encoded by unknown gene.
- H2O + NAD + L-Isoleucine <=> NADH + NH3 + H+ + 3MOP in the cytosol_0. L-Isoleucine:NAD+ oxidoreductase(deaminating) (EC 1.4.1.9), encoded by Pseudomonas_E_qingdaonensis_S29_bc29__testmultiplegenomes.RAST.CDS.5932.
- 2,3-Dihydroxy-3-methylvalerate => H2O + 3MOP in the cytosol_0. 2 3 Dihydroxy 3 methylpentanoate hydro lyase (EC 4.2.1.9), encoded by Pseudomonas_E_qingdaonensis_S29_bc29__testmultiplegenomes.RAST.CDS.5216.
- NADH + CO2 + 2-Oxobutyrate <=> NAD + D-erythro-3-Methylmalate in the cytosol_0. 2R 3S 3 methylmalate NAD plus oxidoreductase (EC 1.1.1.85), encoded by Pseudomonas_E_qingdaonensis_S29_bc29__testmultiplegenomes.RAST.CDS.452.
- NADP + 2,3-Dihydroxy-isovalerate <=> NADPH + H+ + 2-Oxo-3-hydroxyisovalerate in the cytosol_0. 2 3 Dihydroxy 3 methylbutanoate NADP plus oxidoreductase isomerizing (EC 1.1.1.86), encoded by Pseudomonas_E_qingdaonensis_S29_bc29__testmultiplegenomes.RAST.CDS.5844.
- Pyruvate + H+ + 2-Oxobutyrate => CO2 + 2-Aceto-2-hydroxybutanoate in the cytosol_0. pyruvate 2 oxobutanoate acetaldehydetransferase decarboxylating (EC 2.2.1.6), encoded by (Pseudomonas_E_qingdaonensis_S29_bc29__testmultiplegenomes.RAST.CDS.5842 or Pseudomonas_E_qingdaonensis_S29_bc29__testmultiplegenomes.RAST.CDS.5841) or Pseudomonas_E_qingdaonensis_S29_bc29__testmultiplegenomes.RAST.CDS.5843.